Model Exported from COBRA Toolbox (emilpaulitz/PCM): diacylglycerol synthesis, chloroplast
Organism: an organism or community that the file does not name
5 reactions and 1 gene.

- H2O, water [chloroplast] + [GP1001] PA(16:0/16:0) [chloroplastMembrane] -> Orthophosphate [chloroplast] + [GL0201] DG(16:0/16:0) [chloroplastMembrane]. phosphatic acid phosphatase (EC 3.1.3.4), encoded by ATN13_5G65360. PMID 17652095.
- H2O, water [chloroplast] + [GP1001] PA(18:1(9Z)/16:0), prokaryotic [chloroplastMembrane] -> Orthophosphate [chloroplast] + [GL0201] DG(18:1(9Z)/16:0), prokaryotic [chloroplastMembrane]. phosphatic acid phosphatase (EC 3.1.3.4), encoded by ATN13_5G65360. PMID 17652095.
- H2O, water [chloroplast] + [GP1001] PA(16:0/18:2(9Z,12Z)), eukaryotic [chloroplastMembrane] -> Orthophosphate [chloroplast] + [GL0201] DG(16:0/18:2(9Z,12Z)), eukaryotic [chloroplastMembrane]. phosphatic acid phosphatase (EC 3.1.3.4), encoded by ATN13_5G65360. PMID 17652095.
- H2O, water [chloroplast] + [GP1001] PA(18:2(9Z,12Z)/18:2(9Z,12Z)) [chloroplastMembrane] -> Orthophosphate [chloroplast] + [GL0201] DG(18:2(9Z,12Z)/18:2(9Z,12Z)) [chloroplastMembrane]. phosphatic acid phosphatase (EC 3.1.3.4), encoded by ATN13_5G65360. PMID 17652095.
- H2O, water [chloroplast] + [GP1001] PA(18:1(9Z)_18:2(9Z,12Z)) [chloroplastMembrane] -> Orthophosphate [chloroplast] + [GL0201] DG(18:1(9Z)_18:2(9Z,12Z)) [chloroplastMembrane]. phosphatic acid phosphatase (EC 3.1.3.4), encoded by ATN13_5G65360. PMID 17652095.